modelGb1_bin16 (Angione-Lab/XTREAM-WP2-metabolic-modelling): Valine, leucine and isoleucine degradation
Organism: an organism or community that the file does not name
3 reactions and 1 gene.
The model file names no subsystems; reactions are grouped by the subsystem or pathway that their identifiers have in BiGG, VMH, KEGG or MetaCyc, so a group may be only a fragment of its pathway.

- 3-Methylbut-2-enoyl-CoA + ATP + Bicarbonate -> 3-Methylglutaconyl-CoA + ADP + H+ + Phosphate in the cytosol. Methylcrotonoyl-CoA carboxylase (EC 6.4.1.4), no gene assigned.
- 3-Methylglutaconyl-CoA + H2O <-> Hydroxymethylglutaryl CoA in the cytosol. Methylglutaconyl-CoA hydratase (EC 4.2.1.18), no gene assigned.
- 4-Methyl-2-oxopentanoate + CoA + NAD+ <-> CO2 + Isovaleryl-CoA + NADH in the cytosol. 2-oxoisovalerate dehydrogenase (acylating; 4-methyl-2-oxopentaoate) (EC 1.2.1.25), encoded by NODE_4091_length_10044_cov_17_984483.